One subsystem of AGORA2 Salmonella enterica subsp enterica serovar Agona str 71 E 05, a genome-scale metabolic model of Salmonella enterica subsp enterica serovar Agona str 71 E 05, version 2.01: 7 reactions and 10 genes.

1. Carnityl-CoA dehydratse, EC 4.2.1.149
   L-Carnitinyl-CoA <=> crotonobetainyl-CoA + H2O  (cytosol)
   Genes: SA71_RS05255 or WP_000004376.1

2. 2,3-dihydroxybenzoate adenylate synthase, EC 2.7.7.58
   2,3-Dihydroxybenzoate + ATP + H+ => (2,3-Dihydroxybenzoyl)adenylate + Diphosphate  (cytosol)
   Genes: SA71_RS04740

3. Protein arginine iminohydrolase
   L-Arginyl-Protein + H2O + H+ <=> Ammonium + Protein L-citrulline  (cytosol)
   Genes: SA71_RS04345

4. NADPH protein-disulfide oxidoreductase
   NADP+ + Protein dithiol <=> H+ + NADPH + Protein disulfide  (cytosol)
   Genes: SA71_RS06410

5. Tricarballylate oxidase
   Ubiquinone-8 + Tricarballylate => cis-Aconitate + Ubiquinol-8  (cytosol)
   Genes: SA71_RS03110 and SA71_RS03115

6. triphosphoribosyl-dephospho-CoA synthase
   ATP + Dephospho-CoA + H+ <=> Adenine + 2-(5-triphosphoribosyl)-3-dephospho-CoA  (cytosol)
   Genes: SA71_RS14200 or WP_000706208.1

7. Peptide-methionine thioredoxin-disulfide S-oxidoreductase
   H2O + Peptide-L-methionine + Oxidized thioredoxin <=> Peptide-L-methionine (R)-S-oxide + Reduced thioredoxin  (cytosol)
   Genes: SA71_RS15490

Genes: SA71_RS05255, WP_000004376.1, SA71_RS04740, SA71_RS04345, SA71_RS06410, SA71_RS03110, SA71_RS03115, SA71_RS14200, WP_000706208.1, SA71_RS15490

Subsystem: Others